Pathway: Mismatch repair - Corynebacterium pseudotuberculosis CIP 52.97
KEGG pathway coi03430
Organism: Corynebacterium pseudotuberculosis CIP 52.97 (Prokaryotes > Bacteria > Actinomycetota > Corynebacterium)
Genes are placed on KEGG's reference pathway by orthology. The organism may not use every step.
Class: Genetic Information Processing > Replication and repair

## Genes
ligA (CPCIP5297_04530): NAD-dependent DNA ligase LigA [K01972; EC 6.5.1.2]
dnaE (CPCIP5297_07115): DNA polymerase III subunit alpha [K02337; EC 2.7.7.7]
CPCIP5297_00015: DNA polymerase III subunit beta [K02338; EC 2.7.7.7]
holA (CPCIP5297_08025): DNA polymerase III subunit delta [K02340; EC 2.7.7.7]
CPCIP5297_01235: DNA polymerase III subunit delta' [K02341; EC 2.7.7.7]
CPCIP5297_00905: DNA polymerase III subunit epsilon [K02342; EC 2.7.7.7]
CPCIP5297_04525: 3'-5' exonuclease [K02342; EC 2.7.7.7]
CPCIP5297_04675: 3'-5' exonuclease [K02342; EC 2.7.7.7]
CPCIP5297_07080: DNA polymerase III subunit epsilon [K02342; EC 2.7.7.7]
CPCIP5297_00850: DNA polymerase III subunit gamma and tau [K02343; EC 2.7.7.7]
CPCIP5297_03880: exodeoxyribonuclease VII large subunit [K03601; EC 3.1.11.6]
CPCIP5297_03875: exodeoxyribonuclease VII small subunit [K03602; EC 3.1.11.6]
CPCIP5297_02870: AAA family ATPase [K03657; EC 5.6.2.4]
CPCIP5297_02885: AAA family ATPase [K03657; EC 5.6.2.4]
pcrA (CPCIP5297_03375): DNA helicase PcrA [K03657; EC 5.6.2.4]
